Methane metabolism in an organism or community that the file does not name
Subsystem of bin40.mdl (vicru93/Community-scale-metabolic-modelling-in-AD), a genome-scale metabolic model of an organism or community that the file does not name. It holds 4 reactions and 6 genes.
The model file names no subsystems; reactions are grouped by the subsystem or pathway that their identifiers have in BiGG, VMH, KEGG or MetaCyc, so a group may be only a fragment of its pathway.

1. S-(hydroxymethyl)glutathione synthase, EC 4.4.1.22
   GSH + Formaldehyde <-> S-(Hydroxymethyl)glutathione  (cytosol)

2. ATP:D-fructose-6-phosphate 1-phosphotransferase, EC 2.7.1.11
   ATP + D-fructose-6-phosphate -> ADP + H+ + D-fructose-1,6-bisphosphate  (cytosol)
   Genes: bin40.fa_assembly.RAST.CDS.682 and bin40.fa_assembly.RAST.CDS.682_mRNA

3. D-Fructose-1,6-bisphosphate 1-phosphohydrolase, EC 3.1.3.11
   H2O + D-fructose-1,6-bisphosphate -> Phosphate + D-fructose-6-phosphate  (cytosol)
   Genes: bin40.fa_assembly.RAST.CDS.1648 and bin40.fa_assembly.RAST.CDS.1648_mRNA

4. D-fructose-1,6-bisphosphate D-glyceraldehyde-3-phosphate-lyase (glycerone-phosphate-forming), EC 4.1.2.13
   D-fructose-1,6-bisphosphate <-> Glycerone-phosphate + Glyceraldehyde3-phosphate  (cytosol)
   Genes: bin40.fa_assembly.RAST.CDS.340 and bin40.fa_assembly.RAST.CDS.340_mRNA